One subsystem of Model Exported from COBRA Toolbox (emilpaulitz/PCM), a genome-scale metabolic model of Arabidopsis thaliana: 5 reactions and 1 gene.

- Violaxanthin ⇌ neoxanthin in the chloroplast. violaxanthin-neoxanthin isomerase (epoxide-opening) (EC 5.3.99.9), no gene assigned.
- neoxanthin ⇌ 9'-cis-Neoxanthin in the chloroplast. rxn04758 (EC 1.14.15.24), no gene assigned.
- O2, oxygen + 9'-cis-Neoxanthin ⇌ Xanthoxin + C25-Allenic-apo-aldehyde in the chloroplast. 9'-cis-Neoxanthin:9-cis-epoxycarotenoid dioxygenase (EC 1.13.11.51), encoded by EPI10_014301.
- Xanthoxin [chloroplast] → Xanthoxin [cytosol]. Xanthoxin transporter, precursor for ABA production, no gene assigned. 10.1073/pnas.2502160122
Boundary reactions, chloroplast, leaves the system: C25-Allenic-apo-aldehyde.

Subsystem: ABA precursors